Pathway: Metabolic pathways - Sphaerodactylus townsendi (Townsend's least gecko) (part 13 of 14)
KEGG pathway stow01100
Organism: Sphaerodactylus townsendi (Townsend's least gecko) (Eukaryotes > Animals > Reptiles > Squamata)
Projected from a reference pathway through KEGG orthologs, so not all of it need apply to this organism.

## Further reactions
* L-Hydroxylysine <=> 5-Phosphooxy-L-lysine. GTP + L-Hydroxylysine <=> GDP + 5-Phosphooxy-L-lysine (R03378, EC 2.7.1.81). Catalysed by hydroxylysine kinase: HYKK (125424564).
* 5-Phosphooxy-L-lysine <=> L-2-Aminoadipate 6-semialdehyde. 5-Phosphooxy-L-lysine + H2O <=> L-2-Aminoadipate 6-semialdehyde + Ammonia + Orthophosphate (R10270, EC 4.2.3.134). Catalysed by 5-phosphonooxy-L-lysine phospho-lyase: PHYKPL (125429769).
* 1-(1-Alkenyl)-sn-glycero-3-phosphoethanolamine <=> sn-Glycero-3-phosphoethanolamine. 1-(1-Alkenyl)-sn-glycero-3-phosphoethanolamine + H2O <=> Aldehyde + sn-Glycero-3-phosphoethanolamine (R03415, EC 3.3.2.2). Catalysed by alkenylglycerophosphocholine hydrolase: TMEM86A (125427506), TMEM86B (125444292).
* N6,N6,N6-Trimethyl-L-lysine <=> (3S)-3-Hydroxy-N6,N6,N6-trimethyl-L-lysine. N6,N6,N6-Trimethyl-L-lysine + 2-Oxoglutarate + Oxygen <=> (3S)-3-Hydroxy-N6,N6,N6-trimethyl-L-lysine + Succinate + CO2 (R03451, EC 1.14.11.8). Catalysed by trimethyllysine dioxygenase: TMLHE (125443119).
* 1D-myo-Inositol 3,4,5,6-tetrakisphosphate <=> 1D-myo-Inositol 1,3,4,5,6-pentakisphosphate. ATP + 1D-myo-Inositol 3,4,5,6-tetrakisphosphate <=> ADP + 1D-myo-Inositol 1,3,4,5,6-pentakisphosphate (R03479, EC 2.7.1.134). Catalysed by inositol-1,3,4-trisphosphate 5/6-kinase / inositol-tetrakisphosphate 1-kinase: ITPK1.
* Phylloquinone <=> Vitamin K1 epoxide. Phylloquinone + Oxidized dithiothreitol + H2O <=> Vitamin K1 epoxide + Dithiothreitol (R03511, EC 1.17.4.4). Catalysed by vitamin-K-epoxide reductase (warfarin-sensitive): VKORC1 (125444557), VKORC1L1 (125445465).
* Vitamin K1 epoxide <=> Phylloquinol. Gla protein + Vitamin K1 epoxide + H2O <=> Gla protein precursor + Phylloquinol + CO2 + Oxygen (R05144, EC 4.1.1.90). Catalysed by vitamin K-dependent gamma-carboxylase: GGCX (125441520).
* 2-Hydroxyglutarate <=> 2-Oxoglutarate. 2-Hydroxyglutarate + FAD <=> 2-Oxoglutarate + FADH2 (R03534, EC 1.1.99.2). Catalysed by 2-hydroxyglutarate dehydrogenase: L2HGDH (125427105).
* Carbamate <=> Carbamoyl phosphate. ATP + Carbamate <=> ADP + Carbamoyl phosphate (R01395, EC 6.3.5.5). Catalysed by carbamoyl-phosphate synthase / aspartate carbamoyltransferase / dihydroorotase: CAD.
* L-Selenocysteine <=> L-Alanine + Hydrogen selenide. L-Selenocysteine + Reduced acceptor <=> Hydrogen selenide + L-Alanine + Acceptor (R03599, EC 4.4.1.16). Catalysed by selenocysteine lyase: SCLY (125437538).
* Hydrogen selenide <=> Selenophosphoric acid. ATP + Hydrogen selenide + H2O <=> AMP + Selenophosphoric acid + Orthophosphate (R03595, EC 2.7.9.3). Catalysed by selenide, water dikinase: 125428497, SEPHS1 (125435143).
* Selenophosphoric acid <=> L-Selenocysteinyl-tRNA(Sec). O-Phosphoseryl-tRNA(Sec) + Selenophosphoric acid + H2O <=> L-Selenocysteinyl-tRNA(Sec) + 2 Orthophosphate (R08224, EC 2.9.1.2). Catalysed by O-phospho-L-seryl-tRNASec:L-selenocysteinyl-tRNA synthase: SEPSECS (125440225).
* Linoleate <=> Phosphatidylcholine. Phosphatidylcholine + H2O <=> 1-Acyl-sn-glycero-3-phosphocholine + Linoleate (R07064, EC 3.1.1.4). Catalysed by secretory phospholipase A2: 125425402, 125430439, 125431370, PLA2G12B, PLA2G12A, 125442760, PLA2G3, PLA2G1B, 125445425, 125445426, 125445535; phospholipase B1, membrane-associated: PLB1; cytosolic phospholipase A2: PLA2G4A, 125426342, 125426344, 125426345, 125426346, 125426347, 125426348, 125426349, 125426351, 125426352, 125427405, PLA2G4F, 125444034, PLA2G4C, 125444036; HRAS-like suppressor 3: 125436821, 125436880, 125436893, 125441475.
* L-Dopachrome <=> 5,6-Dihydroxyindole-2-carboxylate (R03673, EC 5.3.3.12). Catalysed by dopachrome tautomerase: DCT (125431933).
* 5,6-Dihydroxyindole-2-carboxylate <=> 5,6-Indolequinone-2-carboxylic acid. 2 5,6-Dihydroxyindole-2-carboxylate + Oxygen <=> 2 5,6-Indolequinone-2-carboxylic acid + 2 H2O (R08965, EC 1.14.18.-). Catalysed by tyrosinase-related protein 1: TYRP1 (125437128).
* 5,6-Dihydroxyindole <=> Indole-5,6-quinone. 2 5,6-Dihydroxyindole + Oxygen <=> 2 Indole-5,6-quinone + 2 H2O (R04884, EC 1.14.18.1). Catalysed by tyrosinase: TYR.
* 2-Dehydro-3-deoxy-L-fuconate <=> L-Fuconate. L-Fuconate <=> 2-Dehydro-3-deoxy-L-fuconate + H2O (R03688, EC 4.2.1.68). Catalysed by L-fuconate dehydratase: ENOSF1 (125439225).
* Aminoacetone <=> Methylglyoxal. Aminoacetone + H2O + Oxygen <=> Methylglyoxal + Ammonia + Hydrogen peroxide (R02529, EC 1.4.3.21, 1.4.3.4). Catalysed by monoamine oxidase: 125430858, 125431848; primary-amine oxidase: 125444856, 125444857, 125444858, 125445251.
* Linoleoyl-CoA <=> gamma-Linolenoyl-CoA. Linoleoyl-CoA + 2 Ferrocytochrome b5 + Oxygen + 2 H+ <=> gamma-Linolenoyl-CoA + 2 Ferricytochrome b5 + 2 H2O (R03814, EC 1.14.19.3). Catalysed by acyl-CoA 6-desaturase (Delta-6 desaturase): 125427058.
* Phylloquinone <=> Phylloquinol. Phylloquinone + NADH + H+ <=> Phylloquinol + NAD+ (R03816, EC 1.6.5.2). Catalysed by NAD(P)H dehydrogenase (quinone): NQO1.
* Tryparedoxin <=> Tryparedoxin disulfide. 2'-Deoxyribonucleoside diphosphate + Tryparedoxin disulfide + H2O <=> Ribonucleoside diphosphate + Tryparedoxin (R08363, EC 1.17.4.1). Catalysed by ribonucleoside-diphosphate reductase subunit M1: RRM1; ribonucleoside-diphosphate reductase subunit M2: RRM2, RRM2B.
* Protein lysine <=> Protein N6-methyl-L-lysine. Protein lysine + S-Adenosyl-L-methionine <=> Protein N6-methyl-L-lysine + S-Adenosyl-L-homocysteine (R03875, EC 2.1.1.354, 2.1.1.355, 2.1.1.356, 2.1.1.357, 2.1.1.359, 2.1.1.360, 2.1.1.361, 2.1.1.364, 2.1.1.367, 2.1.1.370, 2.1.1.371, 2.1.1.60). Catalysed by [histone H3]-lysine9 N-methyltransferase (ecotropic virus integration site 1 protein): MECOM (125438025); [histone H3]-lysine4 N-trimethyltransferase ASH1L: ASH1L (125441054); [histone H3]-lysine4 N-trimethyltransferase MLL1: KMT2A (125441702); [histone H3]-lysine4 N-trimethyltransferase MLL2: KMT2D (125428034); [histone H3]-lysine4 N-trimethyltransferase MLL3: KMT2C (125440642); [histone H3]-lysine4 N-trimethyltransferase MLL5: KMT2E (125434309); [histone H3]-lysine9 N-trimethyltransferase SUV39H: SUV39H1 (125429255); [histone H3]-lysine9 N-trimethyltransferase EHMT: EHMT1 (125441535); [histone H3]-lysine4 N-trimethyltransferase SETD1: SETD1B (125442810), SETD1A (125444539); [histone H3]-lysine36 N-trimethyltransferase: SETD2 (125440838); [histone H3]-lysine36 N-dimethyltransferase NSD2: NSD2 (125436071); [histone H3]-lysine4 N-dimethyltransferase / [histone H3]-lysine27 N-dimethyltransferase: NSD3 (125441690); [histone H3]-lysine4/36 N-trimethyltransferase SMYD: SMYD3 (125426490), SMYD2 (125437373), SMYD1 (125440715); [histone H3]-lysine79 N-trimethyltransferase: DOT1L (125432967); [histone H4]-lysine20 N-methyltransferase SETD8: KMT5A (125442912); [histone H3]-lysine27 N-trimethyltransferase EZH2: EZH2 (125441240); [histone H3]-lysine4 N-methyltransferase: SETD7 (125439932); [histone H3]-lysine9 N-trimethyltransferase PRDM2: PRDM2 (125445711); [histone H3]-lysine36 N-dimethyltransferase SETMAR: 125428423; [histone H3]-lysine4 N-trimethyltransferase MLL4: KMT2B (125434769); [histone H3]-lysine36 N-dimethyltransferase NSD1: NSD1 (125428144); [histone H3]-lysine9 N-trimethyltransferase SETDB2: SETDB2 (125434988); calmodulin-lysine N-methyltransferase: CAMKMT (125425274); [histone H4]-lysine20 N-methyltransferase PRDM6: PRDM6 (125437159); [histone H3]-lysine4 N-trimethyltransferase PRDM7/9: 125435510; [histone H3]-lysine9 N-methyltransferase: PRDM16 (125445594).
* Protein N6-methyl-L-lysine <=> Protein N6,N6-dimethyl-L-lysine. S-Adenosyl-L-methionine + Protein N6-methyl-L-lysine <=> S-Adenosyl-L-homocysteine + Protein N6,N6-dimethyl-L-lysine (R04866, EC 2.1.1.354, 2.1.1.355, 2.1.1.356, 2.1.1.357, 2.1.1.359, 2.1.1.360, 2.1.1.362, 2.1.1.370, 2.1.1.371, 2.1.1.60). Catalysed by [histone H3]-lysine4 N-trimethyltransferase ASH1L: ASH1L; [histone H3]-lysine4 N-trimethyltransferase MLL1: KMT2A; [histone H3]-lysine4 N-trimethyltransferase MLL2: KMT2D; [histone H3]-lysine4 N-trimethyltransferase MLL3: KMT2C; [histone H3]-lysine4 N-trimethyltransferase MLL5: KMT2E; [histone H3]-lysine9 N-trimethyltransferase SUV39H: SUV39H1; [histone H3]-lysine9 N-trimethyltransferase EHMT: EHMT1; [histone H3]-lysine4 N-trimethyltransferase SETD1: SETD1B, SETD1A; [histone H3]-lysine36 N-trimethyltransferase: SETD2; [histone H3]-lysine36 N-dimethyltransferase NSD2: NSD2; [histone H3]-lysine4 N-dimethyltransferase / [histone H3]-lysine27 N-dimethyltransferase: NSD3; [histone H3]-lysine4/36 N-trimethyltransferase SMYD: SMYD3, SMYD2, SMYD1; [histone H3]-lysine79 N-trimethyltransferase: DOT1L; [histone H4]-N-methyl-L-lysine20 N-methyltransferase: KMT5B (125425986), KMT5C (125444823); [histone H3]-lysine27 N-trimethyltransferase EZH2: EZH2; [histone H3]-lysine9 N-trimethyltransferase PRDM2: PRDM2; [histone H3]-lysine36 N-dimethyltransferase SETMAR: 125428423; [histone H3]-lysine4 N-trimethyltransferase MLL4: KMT2B; [histone H3]-lysine36 N-dimethyltransferase NSD1: NSD1; [histone H3]-lysine9 N-trimethyltransferase SETDB2: SETDB2; calmodulin-lysine N-methyltransferase: CAMKMT; [histone H3]-lysine4 N-trimethyltransferase PRDM7/9: 125435510.
* Protein N6,N6-dimethyl-L-lysine <=> Protein N6,N6,N6-trimethyl-L-lysine. S-Adenosyl-L-methionine + Protein N6,N6-dimethyl-L-lysine <=> S-Adenosyl-L-homocysteine + Protein N6,N6,N6-trimethyl-L-lysine (R04867, EC 2.1.1.354, 2.1.1.355, 2.1.1.356, 2.1.1.359, 2.1.1.360, 2.1.1.366, 2.1.1.60). Catalysed by [histone H3]-lysine4 N-trimethyltransferase ASH1L: ASH1L; [histone H3]-lysine4 N-trimethyltransferase MLL1: KMT2A; [histone H3]-lysine4 N-trimethyltransferase MLL2: KMT2D; [histone H3]-lysine4 N-trimethyltransferase MLL3: KMT2C; [histone H3]-lysine4 N-trimethyltransferase MLL5: KMT2E; [histone H3]-lysine9 N-trimethyltransferase SUV39H: SUV39H1; [histone H3]-lysine9 N-trimethyltransferase EHMT: EHMT1; [histone H3]-N6,N6-dimethyl-lysine9 N-methyltransferase: SETDB1 (125436664); [histone H3]-lysine4 N-trimethyltransferase SETD1: SETD1B, SETD1A; [histone H3]-lysine36 N-trimethyltransferase: SETD2; [histone H3]-lysine36 N-dimethyltransferase NSD2: NSD2; [histone H3]-lysine4 N-dimethyltransferase / [histone H3]-lysine27 N-dimethyltransferase: NSD3; [histone H3]-lysine4/36 N-trimethyltransferase SMYD: SMYD3, SMYD2, SMYD1; [histone H3]-lysine79 N-trimethyltransferase: DOT1L; [histone H3]-lysine27 N-trimethyltransferase EZH2: EZH2; [histone H3]-lysine9 N-trimethyltransferase PRDM2: PRDM2; [histone H3]-lysine4 N-trimethyltransferase MLL4: KMT2B; [histone H3]-lysine36 N-dimethyltransferase NSD1: NSD1; [histone H3]-lysine9 N-trimethyltransferase SETDB2: SETDB2; calmodulin-lysine N-methyltransferase: CAMKMT; [histone H3]-lysine4 N-trimethyltransferase PRDM7/9: 125435510.
* Glutaminyl-tRNA <=> L-Glutamyl-tRNA(Gln). Glutaminyl-tRNA + L-Glutamate + Orthophosphate + ADP <=> L-Glutamyl-tRNA(Gln) + L-Glutamine + ATP + H2O (R03905, EC 6.3.5.7). Catalysed by aspartyl-tRNA(Asn)/glutamyl-tRNA(Gln) amidotransferase subunit A: QRSL1 (125431002); aspartyl-tRNA(Asn)/glutamyl-tRNA(Gln) amidotransferase subunit B: GATB (125440389); aspartyl-tRNA(Asn)/glutamyl-tRNA(Gln) amidotransferase subunit C: GATC (125443163).
* Chondroitin <=> Dermatan (R04104, EC 5.1.3.19). Catalysed by chondroitin-glucuronate 5-epimerase: DSE (125430469), DSEL (125439226).
* 3-Hydroxyisovaleryl-CoA <=> 3-Methylcrotonyl-CoA. 3-Hydroxyisovaleryl-CoA <=> 3-Methylcrotonyl-CoA + H2O (R04137, EC 4.2.1.17). Catalysed by enoyl-CoA hydratase: ECHS1; enoyl-CoA hydratase / 3-hydroxyacyl-CoA dehydrogenase / 3,2-trans-enoyl-CoA isomerase: EHHADH; enoyl-CoA hydratase / long-chain 3-hydroxyacyl-CoA dehydrogenase: HADHA.
* 2-Acyl-1-alkyl-sn-glycero-3-phosphate <=> 1-Alkyl-2-acylglycerol. 2-Acyl-1-alkyl-sn-glycero-3-phosphate + H2O <=> 1-Alkyl-2-acylglycerol + Orthophosphate (R04162, EC 3.1.3.4). Catalysed by phospholipid phosphatase: 125428176, PLPP3, PLPP2, PLPP1.
* Globoside <=> alpha-D-Galactosyl-(1->4)-beta-D-galactosyl-(1->4)-beta-D-glucosyl-(1<->1)-ceramide. alpha-D-Galactosyl-(1->4)-beta-D-galactosyl-(1->4)-beta-D-glucosyl-(1<->1)-ceramide + N-Acetyl-D-galactosamine <=> Globoside + H2O (R04184, EC 3.2.1.52). Catalysed by hexosaminidase: HEXA, HEXB.
* alpha-D-Galactosyl-(1->4)-beta-D-galactosyl-(1->4)-beta-D-glucosyl-(1<->1)-ceramide <=> Lactosylceramide. alpha-D-Galactosyl-(1->4)-beta-D-galactosyl-(1->4)-beta-D-glucosyl-(1<->1)-ceramide + H2O <=> D-Galactose + Lactosylceramide (R03618, EC 3.2.1.22). Catalysed by alpha-galactosidase: GLA.
* (2S,3S)-3-Hydroxy-2-methylbutanoyl-CoA <=> 2-Methylacetoacetyl-CoA. (2S,3S)-3-Hydroxy-2-methylbutanoyl-CoA + NAD+ <=> 2-Methylacetoacetyl-CoA + NADH + H+ (R04203, EC 1.1.1.35). Catalysed by 3-hydroxyacyl-CoA dehydrogenase: HADH; enoyl-CoA hydratase / 3-hydroxyacyl-CoA dehydrogenase / 3,2-trans-enoyl-CoA isomerase: EHHADH.
* (2S,3S)-3-Hydroxy-2-methylbutanoyl-CoA <=> 2-Methylbut-2-enoyl-CoA. (2S,3S)-3-Hydroxy-2-methylbutanoyl-CoA <=> 2-Methylbut-2-enoyl-CoA + H2O (R04204, EC 4.2.1.17). Catalysed by enoyl-CoA hydratase: ECHS1; enoyl-CoA hydratase / 3-hydroxyacyl-CoA dehydrogenase / 3,2-trans-enoyl-CoA isomerase: EHHADH; enoyl-CoA hydratase / long-chain 3-hydroxyacyl-CoA dehydrogenase: HADHA.
* 2-Methylbut-2-enoyl-CoA <=> (S)-2-Methylbutanoyl-CoA. (S)-2-Methylbutanoyl-CoA + Acceptor <=> 2-Methylbut-2-enoyl-CoA + Reduced acceptor (R03172, EC 1.3.8.1, 1.3.8.5, 1.3.8.7). Catalysed by butyryl-CoA dehydrogenase: ACADS; acyl-CoA dehydrogenase: ACADM; short-chain 2-methylacyl-CoA dehydrogenase: ACADSB.
* 2-Aminoethylphosphonate <=> CMP-2-aminoethylphosphonate. CTP + 2-Aminoethylphosphonate <=> Diphosphate + CMP-2-aminoethylphosphonate (R04247, EC 2.7.7.14). Catalysed by ethanolamine-phosphate cytidylyltransferase: PCYT2.
* CMP-2-aminoethylphosphonate <=> Diacylglyceryl-2-aminoethylphosphonate. CMP-2-aminoethylphosphonate + 1,2-Diacyl-sn-glycerol <=> CMP + Diacylglyceryl-2-aminoethylphosphonate (R04920, EC 2.7.8.1). Catalysed by ethanolaminephosphotransferase: 125439339, SELENOI; choline/ethanolamine phosphotransferase: CEPT1.
* trans-3-Hydroxy-L-proline <=> 1-Pyrroline-2-carboxylate. trans-3-Hydroxy-L-proline <=> 1-Pyrroline-2-carboxylate + H2O (R04374, EC 4.2.1.77). Catalysed by trans-L-3-hydroxyproline dehydratase: L3HYPDH (125427362).
* 1-(1-Alkenyl)-sn-glycero-3-phosphoethanolamine <=> O-1-Alk-1-enyl-2-acyl-sn-glycero-3-phosphoethanolamine. Acyl-CoA + 1-(1-Alkenyl)-sn-glycero-3-phosphoethanolamine <=> CoA + O-1-Alk-1-enyl-2-acyl-sn-glycero-3-phosphoethanolamine (R04413, EC 2.3.1.121). Catalysed by lysophospholipid acyltransferase: 125444261.
* O-1-Alk-1-enyl-2-acyl-sn-glycero-3-phosphoethanolamine <=> 1-Alkyl-2-acylglycerophosphoethanolamine. 1-Alkyl-2-acylglycerophosphoethanolamine + 2 Ferrocytochrome b5 + Oxygen + 2 H+ <=> O-1-Alk-1-enyl-2-acyl-sn-glycero-3-phosphoethanolamine + 2 Ferricytochrome b5 + 2 H2O (R04571, EC 1.14.19.77). Catalysed by plasmanylethanolamine desaturase: PEDS1 (125432518).
* O-1-Alk-1-enyl-2-acyl-sn-glycero-3-phosphoethanolamine <=> 1-Alkenyl-2-acylglycerol. O-1-Alk-1-enyl-2-acyl-sn-glycero-3-phosphoethanolamine + CMP <=> 1-Alkenyl-2-acylglycerol + CDP-ethanolamine (R07384, EC 2.7.8.1). Catalysed by ethanolaminephosphotransferase: 125439339, SELENOI; choline/ethanolamine phosphotransferase: CEPT1.
* O-1-Alk-1-enyl-2-acyl-sn-glycero-3-phosphoethanolamine <=> 2-Acyl-1-(1-alkenyl)-sn-glycero-3-phosphate. O-1-Alk-1-enyl-2-acyl-sn-glycero-3-phosphoethanolamine + H2O <=> 2-Acyl-1-(1-alkenyl)-sn-glycero-3-phosphate + Ethanolamine (R07385, EC 3.1.4.4). Catalysed by phospholipase D1/2: PLD1; phospholipase D3/4: PLD4, PLD3, 125441864.
* Phosphatidylinositol-3,4,5-trisphosphate <=> 1-Phosphatidyl-D-myo-inositol 4,5-bisphosphate. Phosphatidylinositol-3,4,5-trisphosphate + H2O <=> 1-Phosphatidyl-D-myo-inositol 4,5-bisphosphate + Orthophosphate (R04513, EC 3.1.3.67). Catalysed by phosphatidylinositol-3,4,5-trisphosphate 3-phosphatase and dual-specificity protein phosphatase PTEN: PTEN.
* Phosphatidylinositol-3,4,5-trisphosphate <=> 1-Phosphatidyl-D-myo-inositol 4,5-bisphosphate. ATP + 1-Phosphatidyl-D-myo-inositol 4,5-bisphosphate <=> ADP + Phosphatidylinositol-3,4,5-trisphosphate (R04545, EC 2.7.1.153). Catalysed by phosphatidylinositol-4,5-bisphosphate 3-kinase catalytic subunit alpha/beta/delta: PIK3CB (125437957), PIK3CA (125438330), 125444496, PIK3CD (125445925); phosphatidylinositol-4,5-bisphosphate 3-kinase catalytic subunit gamma: PIK3CG (125434578).
* D-Galactosyl-N-acetyl-D-galactosaminyl-(N-acetylneuraminyl)-D-galactosyl-D-glucosylceramide <=> N-Acetyl-D-galactosaminyl-(N-acetylneuraminyl)-D-galactosyl-D-glucosylceramide. D-Galactosyl-N-acetyl-D-galactosaminyl-(N-acetylneuraminyl)-D-galactosyl-D-glucosylceramide + H2O <=> N-Acetyl-D-galactosaminyl-(N-acetylneuraminyl)-D-galactosyl-D-glucosylceramide + D-Galactose (R04633, EC 3.2.1.23). Catalysed by beta-galactosidase: GLB1.
* N-Acetyl-D-galactosaminyl-(N-acetylneuraminyl)-D-galactosyl-D-glucosylceramide <=> GM3. N-Acetyl-D-galactosaminyl-(N-acetylneuraminyl)-D-galactosyl-D-glucosylceramide + H2O <=> GM3 + N-Acetyl-D-galactosamine (R04586, EC 3.2.1.52). Catalysed by hexosaminidase: HEXA, HEXB.
* GM3 <=> Lactosylceramide. Lactosylceramide + N-Acetylneuraminate <=> GM3 + H2O (R03491, EC 3.2.1.18). Catalysed by sialidase-1: NEU1; sialidase-2/3/4: 125430763, 125431616, 125431641, 125432169, NEU4.
* 17alpha,21-Dihydroxy-5beta-pregnane-3,11,20-trione <=> Cortisone. 17alpha,21-Dihydroxy-5beta-pregnane-3,11,20-trione + NADP+ <=> Cortisone + NADPH + H+ (R02893, EC 1.3.1.3). Catalysed by 3-oxo-5-beta-steroid 4-dehydrogenase: AKR1D1.
* Dihydrocortisol <=> Cortisol. Dihydrocortisol + NADP+ <=> Cortisol + NADPH + H+ (R02841, EC 1.3.1.3). Catalysed by 3-oxo-5-beta-steroid 4-dehydrogenase: AKR1D1.
* 21-Deoxycortisol <=> 11beta-Hydroxyprogesterone. 21-Deoxycortisol + [Oxidized NADPH---hemoprotein reductase] + H2O <=> 11beta-Hydroxyprogesterone + [Reduced NADPH---hemoprotein reductase] + Oxygen (R04852, EC 1.14.14.19). Catalysed by steroid 17alpha-monooxygenase / 17alpha-hydroxyprogesterone deacetylase: 125437989.
* 5-Hydroxyindoleacetaldehyde <=> 5-Hydroxyindoleacetate. 5-Hydroxyindoleacetaldehyde + NAD+ + H2O <=> 5-Hydroxyindoleacetate + H+ + NADH (R04903, EC 1.2.1.3). Catalysed by aldehyde dehydrogenase (NAD+): ALDH2, ALDH16A1, ALDH3A2; aldehyde dehydrogenase family 9 member A1: ALDH9A1; aldehyde dehydrogenase family 7 member A1: ALDH7A1.
* 5-Hydroxyindoleacetaldehyde <=> 5-Hydroxyindoleacetate. 5-Hydroxyindoleacetaldehyde + Oxygen + H2O <=> 5-Hydroxyindoleacetate + Hydrogen peroxide (R04904, EC 1.2.3.1). Catalysed by aldehyde oxidase: 125426207, 125427118, 125427247.
* 5-Hydroxykynurenamine <=> 4,6-Dihydroxyquinoline. 5-Hydroxykynurenamine + H2O + Oxygen <=> 4,6-Dihydroxyquinoline + Ammonia + Hydrogen peroxide + H2O (R04908, EC 1.4.3.4). Catalysed by monoamine oxidase: 125430858, 125431848.
* 5-Hydroxykynurenamine <=> 5-Hydroxykynurenine. 5-Hydroxykynurenamine + CO2 <=> 5-Hydroxykynurenine (R04909, EC 4.1.1.28). Catalysed by aromatic-L-amino-acid/L-tryptophan decarboxylase: DDC.
* Se-Methyl-L-selenocysteine <=> Methaneselenol. Se-Methyl-L-selenocysteine + H2O <=> Pyruvate + Ammonia + Methaneselenol (R09366, EC 4.4.1.1, 4.4.1.13). Catalysed by kynurenine---oxoglutarate transaminase / cysteine-S-conjugate beta-lyase / glutamine---phenylpyruvate transaminase: KYAT3, 125433107; cystathionine gamma-lyase: CTH.
* L-Selenocystathionine <=> Selenohomocysteine. L-Selenocystathionine + H2O <=> Selenohomocysteine + Ammonia + Pyruvate (R04941, EC 4.4.1.13). Catalysed by kynurenine---oxoglutarate transaminase / cysteine-S-conjugate beta-lyase / glutamine---phenylpyruvate transaminase: KYAT3, 125433107.
* Selenohomocysteine <=> L-Selenomethionine. Selenohomocysteine + 5-Methyltetrahydropteroyltri-L-glutamate <=> L-Selenomethionine + Tetrahydropteroyltri-L-glutamate (R09365, EC 2.1.1.13). Catalysed by 5-methyltetrahydrofolate--homocysteine methyltransferase: MTR.
* L-Selenomethionine <=> Methaneselenol. L-Selenomethionine + H2O <=> Methaneselenol + Ammonia + 2-Oxobutanoate (R04770, EC 4.4.1.1). Catalysed by cystathionine gamma-lyase: CTH.
* L-Selenomethionine <=> Selenomethionyl-tRNA(Met). ATP + L-Selenomethionine + tRNA(Met) <=> AMP + Diphosphate + Selenomethionyl-tRNA(Met) (R04773, EC 6.1.1.10). Catalysed by methionyl-tRNA synthetase: MARS2 (125442397).
* D-Urobilinogen <=> Bilirubin beta-diglucuronide. Bilirubin beta-diglucuronide + 2 H2O + 3 Reduced acceptor <=> D-Urobilinogen + 2 D-Glucuronate + 3 Acceptor (R04979, EC 3.2.1.31). Catalysed by beta-glucuronidase: GUSB.
* GA1 <=> GA2. GA1 + H2O <=> GA2 + D-Galactose (R05112, EC 3.2.1.23). Catalysed by beta-galactosidase: GLB1.
* GA2 <=> Lactosylceramide. GA2 + H2O <=> Lactosylceramide + N-Acetyl-D-galactosamine (R03492, EC 3.2.1.52). Catalysed by hexosaminidase: HEXA, HEXB.
* trans-3-Chloroacrylic acid <=> trans-3-Chloroallyl aldehyde. trans-3-Chloroallyl aldehyde + H2O <=> trans-3-Chloroacrylic acid + 2 H+ (R05237, EC 1.2.1.3). Catalysed by aldehyde dehydrogenase (NAD+): ALDH2, ALDH16A1, ALDH3A2.
* trans-3-Chloroallyl aldehyde <=> trans-3-Chloro-2-propene-1-ol. trans-3-Chloro-2-propene-1-ol + NAD+ <=> trans-3-Chloroallyl aldehyde + NADH + H+ (R05233, EC 1.1.1.1). Catalysed by S-(hydroxymethyl)glutathione dehydrogenase / alcohol dehydrogenase: 125440355.
* cis-3-Chloroacrylic acid <=> cis-3-Chloroallyl aldehyde. cis-3-Chloroallyl aldehyde + H2O <=> cis-3-Chloroacrylic acid + 2 H+ (R05238, EC 1.2.1.3). Catalysed by aldehyde dehydrogenase (NAD+): ALDH2, ALDH16A1, ALDH3A2.
* cis-3-Chloroallyl aldehyde <=> cis-3-Chloro-2-propene-1-ol. cis-3-Chloro-2-propene-1-ol + NAD+ <=> cis-3-Chloroallyl aldehyde + NADH + H+ (R05234, EC 1.1.1.1). Catalysed by S-(hydroxymethyl)glutathione dehydrogenase / alcohol dehydrogenase: 125440355.
* Chloroacetic acid <=> Chloroacetaldehyde. Chloroacetaldehyde + NAD+ + H2O <=> Chloroacetic acid + NADH + H+ (R05286, EC 1.2.1.3). Catalysed by aldehyde dehydrogenase (NAD+): ALDH2, ALDH16A1, ALDH3A2.
* cis-2-Chloro-4-carboxymethylenebut-2-en-1,4-olide <=> 2-Chloromaleylacetate. cis-2-Chloro-4-carboxymethylenebut-2-en-1,4-olide + H2O <=> 2-Chloromaleylacetate (R05511, EC 3.1.1.45). Catalysed by carboxymethylenebutenolidase: 125443223, 125443634.
* Reduced riboflavin <=> Riboflavin. Reduced riboflavin + NADP+ <=> Riboflavin + NADPH + H+ (R05707, EC 1.5.1.30). Catalysed by biliverdin reductase / flavin reductase: BLVRB.
* 1-Phosphatidyl-1D-myo-inositol 3,5-bisphosphate <=> 1-Phosphatidyl-1D-myo-inositol 3-phosphate. ATP + 1-Phosphatidyl-1D-myo-inositol 3-phosphate <=> ADP + 1-Phosphatidyl-1D-myo-inositol 3,5-bisphosphate (R05802, EC 2.7.1.150). Catalysed by 1-phosphatidylinositol-3-phosphate 5-kinase: PIKFYVE (125426726).
* Sialyl-Tn antigen <=> Tn antigen. CMP-N-acetylneuraminate + Tn antigen <=> CMP + Sialyl-Tn antigen (R05911, EC 2.4.3.3). Catalysed by alpha-N-acetylgalactosaminide alpha-2,6-sialyltransferase (sialyltransferase 7A): ST6GALNAC1.
* GT1aalpha <=> GD1a. CMP-N-acetylneuraminate + GD1a <=> CMP + GT1aalpha (R05945). Catalysed by N-acetylgalactosaminide alpha-2,6-sialyltransferase (sialyltransferase 7F): ST6GALNAC6 (125441966).
* GQ1balpha <=> GT1b. CMP-N-acetylneuraminate + GT1b <=> CMP + GQ1balpha (R05951). Catalysed by N-acetylgalactosaminide alpha-2,6-sialyltransferase (sialyltransferase 7F): ST6GALNAC6.
* GD1a <=> GM1b. CMP-N-acetylneuraminate + GM1b <=> CMP + GD1a (R05959, EC 2.4.3.7). Catalysed by N-acetylgalactosaminide alpha-2,6-sialyltransferase (sialyltransferase 7C): ST6GALNAC3; N-acetylgalactosaminide alpha-2,6-sialyltransferase (sialyltransferase 7D): ST6GALNAC4; N-acetylgalactosaminide alpha-2,6-sialyltransferase (sialyltransferase 7E): ST6GALNAC5 (125433215); N-acetylgalactosaminide alpha-2,6-sialyltransferase (sialyltransferase 7F): ST6GALNAC6.
* Forssman antigen <=> Globoside. H2O + Forssman antigen <=> N-Acetyl-D-galactosamine + Globoside (R05966, EC 3.2.1.49). Catalysed by alpha-N-acetylgalactosaminidase: 125431786, NAGA (125434385).
* Globo-H <=> Galactosylgloboside. GDP-L-fucose + Galactosylgloboside <=> GDP + Globo-H (R05968, EC 2.4.1.69). Catalysed by galactoside 2-L-fucosyltransferase 1/2: 125444294, 125444295.
* Sialyl-3-paragloboside <=> IV3NeuAc,III3Fuc-nLc4Cer. GDP-L-fucose + Sialyl-3-paragloboside <=> GDP + IV3NeuAc,III3Fuc-nLc4Cer (R06075, EC 2.4.1.-). Catalysed by galactoside alpha-1,3-fucosyltransferase 4: FUT4; galactoside alpha-1,3-fucosyltransferase 7: FUT7 (125441523).
* Type IA glycolipid <=> IV2Fuc-Lc4Cer. UDP-N-acetyl-D-galactosamine + IV2Fuc-Lc4Cer <=> UDP + Type IA glycolipid (R06167, EC 2.4.1.40). Catalysed by histo-blood group ABO system transferase: ABO.
* L-Allothreonine <=> Glycine. L-Allothreonine <=> Glycine + Acetaldehyde (R06171, EC 4.1.2.48). Catalysed by threonine aldolase: 125428084.
* Type II A antigen <=> IV2Fuc-nLc4Cer. UDP-N-acetyl-D-galactosamine + IV2Fuc-nLc4Cer <=> UDP + Type II A antigen (R06187, EC 2.4.1.40). Catalysed by histo-blood group ABO system transferase: ABO.
* Gal-TypeIIA glycolipid <=> Type IIIH glycolipid. GDP-L-fucose + Gal-TypeIIA glycolipid <=> GDP + Type IIIH glycolipid (R06031, EC 2.4.1.69). Catalysed by galactoside 2-L-fucosyltransferase 1/2: 125444294, 125444295.
* Type IIIH glycolipid <=> Type IIIA glycolipid. UDP-N-acetyl-D-galactosamine + Type IIIH glycolipid <=> UDP + Type IIIA glycolipid (R06197, EC 2.4.1.40). Catalysed by histo-blood group ABO system transferase: ABO.
* 20-HETE <=> Arachidonate. Arachidonate + [Reduced NADPH---hemoprotein reductase] + Oxygen <=> 20-HETE + [Oxidized NADPH---hemoprotein reductase] + H2O (R07041, EC 1.14.14.80). Catalysed by long-chain fatty acid omega-monooxygenase: 125440187.
* 11H-14,15-EETA <=> 15(S)-HPETE. 15(S)-HPETE <=> 11H-14,15-EETA (R07043, EC 1.14.14.1). Catalysed by cytochrome P450 family 2 subfamily J: 125437750, 125437751, 125437990.
* 15(S)-HPETE <=> (15S)-15-Hydroxy-5,8,11-cis-13-trans-eicosatetraenoate. 2 Glutathione + 15(S)-HPETE <=> Glutathione disulfide + (15S)-15-Hydroxy-5,8,11-cis-13-trans-eicosatetraenoate + H2O (R07035, EC 1.11.1.12). Catalysed by phospholipid-hydroperoxide glutathione peroxidase: GPX4.
* 15(S)-HPETE <=> 15H-11,12-EETA (R07042, EC 1.14.14.1). Catalysed by cytochrome P450 family 2 subfamily J: 125437750, 125437751, 125437990.
* 15H-11,12-EETA <=> 11,12,15-THETA. 15H-11,12-EETA + H2O <=> 11,12,15-THETA (R07044, EC 1.14.14.1). Catalysed by cytochrome P450 family 2 subfamily J: 125437750, 125437751, 125437990.
* 11H-14,15-EETA <=> 11,14,15-THETA. 11H-14,15-EETA + H2O <=> 11,14,15-THETA (R07045, EC 1.14.14.1). Catalysed by cytochrome P450 family 2 subfamily J: 125437750, 125437751, 125437990.
* 19(S)-HETE <=> Arachidonate. Arachidonate + [Reduced NADPH---hemoprotein reductase] + Oxygen <=> 19(S)-HETE + [Oxidized NADPH---hemoprotein reductase] + H2O (R07046, EC 1.14.14.1, 1.14.14.80). Catalysed by cytochrome P450 family 2 subfamily J: 125437750, 125437751, 125437990; long-chain fatty acid omega-monooxygenase: 125440187.
* 9(10)-EpOME <=> Linoleate. Linoleate + Oxygen + NADPH + H+ <=> 9(10)-EpOME + NADP+ + H2O (R07055, EC 1.14.14.1). Catalysed by cytochrome P450 family 2 subfamily J: 125437750, 125437751, 125437990; cytochrome P450 family 3 subfamily A: 125431001, 125431204, 125431383.
* 12(13)-EpOME <=> Linoleate. Linoleate + Oxygen + NADPH + H+ <=> 12(13)-EpOME + NADP+ + H2O (R07056, EC 1.14.14.1). Catalysed by cytochrome P450 family 2 subfamily J: 125437750, 125437751, 125437990; cytochrome P450 family 3 subfamily A: 125431001, 125431204, 125431383.
